One subsystem of Path2Models BMID000000141698, a genome-scale metabolic model of Haemophilus influenzae F3031: 2 reactions and 4 genes.
The model assigns no subsystems; reactions are grouped by the KEGG pathway of their KEGG reaction, so a group may be only a fragment of its pathway. Arrows are two-way because the pipeline did not curate directions.

1. D-Ribulose-5-phosphate 3-epimerase, EC 5.1.3.1
   D-xylulose 5-phosphate(2-) <=> D-ribulose 5-phosphate(2-)  (intracellular)
   Genes: HIBPF17620 or MetaCyc_GJN7_1607_MONOMER
   KEGG R01529

2. UTP:alpha-D-glucose-1-phosphate uridylyltransferase, EC 2.7.7.9
   H(+) + diphosphate(3-) + UDP-D-glucose(2-) <=> H(+) + UTP (3-) + alpha-D-glucose 1-phosphate(2-)  (intracellular)
   Genes: HIBPF14960 or MetaCyc_GJN7_1350_MONOMER
   KEGG R00289

Subsystem: Pentose and glucuronate interconversions